One subsystem of KBase model GCF_000007705.1, a genome-scale metabolic model of Chromobacterium violaceum ATCC 12472: 16 reactions and 16 genes.
The model file names no subsystems; reactions are grouped by the subsystem or pathway that their identifiers have in BiGG, VMH, KEGG or MetaCyc, so a group may be only a fragment of its pathway.

1. rxn03397_c0, EC 2.1.1.201
   S-Adenosyl-L-methionine + 2-Octaprenyl-6-methoxy-1,4-benzoquinone → S-Adenosyl-homocysteine + H+ + 2-Octaprenyl-3-methyl-6-methoxy-1,4-benzoquinone  (cytosol)
   Genes: CV_RS00775

2. 3-demethylubiquinone-9 3-o-methyltransferase, EC 2.1.1.64
   S-Adenosyl-L-methionine + 2-Octaprenyl-3-methyl-5-hydroxy-6-methoxy-1,4-benzoquinone ⇌ S-Adenosyl-homocysteine + H+ + Ubiquinone-8  (cytosol)
   Genes: ubiG

3. S-adenosyl-L-methionine:3-(all-trans-octaprenyl)benzene-1,2-diol 2-O-methyltransferase, EC 2.1.1.222
   S-Adenosyl-L-methionine + 2-Octaprenyl-6-hydroxyphenol ⇌ S-Adenosyl-homocysteine + H+ + 2-Octaprenyl-6-methoxyphenol  (cytosol)
   Genes: ubiG

4. 2-Octaprenyl-3-methyl-6-methoxy-1,4-benzoquinone ,NADPH2:oxygen oxidoreductase, EC 1.14.13.-
   NADPH + O2 + H+ + 2-Octaprenyl-3-methyl-6-methoxy-1,4-benzoquinone → H2O + NADP + 2-Octaprenyl-3-methyl-5-hydroxy-6-methoxy-1,4-benzoquinone  (cytosol)
   Genes: CV_RS15320 and CV_RS05565

5. L-Tyrosine:2-oxoglutarate aminotransferase, EC 2.6.1.1, 2.6.1.5, 2.6.1.57
   2-Oxoglutarate + L-Tyrosine ⇌ L-Glutamate + p-hydroxyphenylpyruvate  (cytosol)
   Genes: (CV_RS07085 and CV_RS06870) or (CV_RS11645 and CV_RS01565) or hisC

6. 4-Hydroxyphenylpyruvate:oxygen oxidoreductase (hydroxylating,decarboxylating), EC 1.13.11.27
   O2 + p-hydroxyphenylpyruvate ⇌ CO2 + Homogentisate  (cytosol)
   Genes: hppD

7. chorismate pyruvate-lyase (4-hydroxybenzoate-forming), EC 4.1.3.40
   Chorismate → Pyruvate + 4-Hydroxybenzoate  (cytosol)
   Genes: CV_RS17855

8. solanesyl-diphosphate:4-hydroxybenzoate nonaprenyltransferase, EC 2.5.1.39
   4-Hydroxybenzoate + Solanesyl diphosphate ⇌ PPi + H+ + Nonaprenyl-4-hydroxybenzoate  (cytosol)
   Genes: ubiA

9. all-trans-octaprenyl-diphosphate:4-hydroxybenzoate 3-octaprenyltransferase, EC 2.5.1.-, 2.5.1.39
   4-Hydroxybenzoate + Farnesylfarnesylgeraniol → PPi + H+ + 3-Octaprenyl-4-hydroxybenzoate  (cytosol)
   Genes: ubiA

10. 3-octaprenyl-4-hydroxybenzoate carboxy-lyase, EC 4.1.1.-
   H+ + 3-Octaprenyl-4-hydroxybenzoate → CO2 + 2-Octaprenylphenol  (cytosol)
   Genes: ubiD or CV_RS16455

11. rxn03394, EC 1.14.13.-
   NADPH + O2 + H+ + 2-Octaprenylphenol → H2O + NADP + 2-Octaprenyl-6-hydroxyphenol  (cytosol)
   Genes: ubiB

12. rxn04674, EC 2.1.1.163
   S-Adenosyl-L-methionine + Demethylphylloquinone → S-Adenosyl-homocysteine + H+ + Vitamin K1  (cytosol)
   Genes: CV_RS00775

13. Chorismate hydroxymutase, EC 5.4.4.2, 5.4.99.6
   Chorismate ⇌ Isochorismate  (cytosol)
   Genes: CV_RS07245

14. (1R,6R)-6-hydroxy-2-succinylcyclohexa-2,4-diene-1-carboxylate hydrolyase (2-succinylbenzoate-forming), EC 4.2.1.113
   SHCHC → H2O + Succinylbenzoate  (cytosol)

15. O-Succinylbenzoate:CoA ligase (AMP-forming), EC 6.2.1.26
   ATP + CoA + Succinylbenzoate → PPi + AMP + H+ + Succinylbenzoyl-CoA  (cytosol)

16. O-Succinylbenzoyl-CoA 1,4-dihydroxy-2-naphthoate-lyase, EC 4.1.3.36
   Succinylbenzoyl-CoA → CoA + 1-4-Dihydroxy-2-naphthoate  (cytosol)

Subsystem: Ubiquinone and other terpenoid-quinone biosynthesis